Pathway: Biosynthesis of amino acids - Enterobacter mori
KEGG pathway emor01230
Organism: Enterobacter mori (Prokaryotes > Bacteria > Enterobacteria > Enterobacter)
Genes are placed on KEGG's reference pathway by orthology. The organism may not use every step.
Class: Pathway map

[Valine/isoleucine biosynthesis, pyruvate => valine / 2-oxobutanoate => isoleucine (module M00019, complete in this genome)]
(1) Pyruvate => (S)-2-Acetolactate. (S)-2-Acetolactate + CO2 <=> 2 Pyruvate (R00226, EC 2.2.1.6). Catalysed by acetolactate synthase I/II/III large subunit: ilvB (L6Y89_00160), ilvI (L6Y89_03440), alsS (L6Y89_05545), L6Y89_18000, ilvG (L6Y89_21550); acetolactate synthase I/III small subunit: ilvN (L6Y89_00165), ilvN (L6Y89_03445); acetolactate synthase II small subunit: ilvM (L6Y89_21545).
(2) (S)-2-Acetolactate <=> 3-Hydroxy-3-methyl-2-oxobutanoic acid (R05071, EC 1.1.1.86). Catalysed by ketol-acid reductoisomerase: ilvC (L6Y89_21520).
(3) 3-Hydroxy-3-methyl-2-oxobutanoic acid => (R)-2,3-Dihydroxy-3-methylbutanoate. (R)-2,3-Dihydroxy-3-methylbutanoate + NADP+ <=> 3-Hydroxy-3-methyl-2-oxobutanoic acid + NADPH + H+ (R04440, EC 1.1.1.86). Catalysed by ketol-acid reductoisomerase: ilvC.
* Alternative to steps 2-3: (S)-2-Acetolactate => (R)-2,3-Dihydroxy-3-methylbutanoate. (R)-2,3-Dihydroxy-3-methylbutanoate + NADP+ <=> (S)-2-Acetolactate + NADPH + H+ (R04439, EC 1.1.1.86). Catalysed by ketol-acid reductoisomerase: ilvC.
(4) (R)-2,3-Dihydroxy-3-methylbutanoate => 3-Methyl-2-oxobutanoic acid. (R)-2,3-Dihydroxy-3-methylbutanoate <=> 3-Methyl-2-oxobutanoic acid + H2O (R04441, EC 4.2.1.9). Catalysed by dihydroxy-acid dehydratase: ilvD (L6Y89_21535).
(5) 3-Methyl-2-oxobutanoic acid <=> L-Valine. L-Valine + 2-Oxoglutarate <=> 3-Methyl-2-oxobutanoic acid + L-Glutamate (R01214, EC 2.6.1.42). Catalysed by branched-chain amino acid aminotransferase: ilvE (L6Y89_21540).
(6) New starting compound: 2-Oxobutanoate => (S)-2-Aceto-2-hydroxybutanoate. Pyruvate + 2-Oxobutanoate <=> (S)-2-Aceto-2-hydroxybutanoate + CO2 (R08648, EC 2.2.1.6). Catalysed by acetolactate synthase I/II/III large subunit: ilvB, ilvI, alsS, L6Y89_18000, ilvG; acetolactate synthase I/III small subunit: ilvN; acetolactate synthase II small subunit: ilvM.
(7) (S)-2-Aceto-2-hydroxybutanoate <=> (R)-3-Hydroxy-3-methyl-2-oxopentanoate (R05069, EC 1.1.1.86). Catalysed by ketol-acid reductoisomerase: ilvC.
(8) (R)-3-Hydroxy-3-methyl-2-oxopentanoate => (R)-2,3-Dihydroxy-3-methylpentanoate. (R)-2,3-Dihydroxy-3-methylpentanoate + NADP+ <=> (R)-3-Hydroxy-3-methyl-2-oxopentanoate + NADPH + H+ (R05068, EC 1.1.1.86). Catalysed by ketol-acid reductoisomerase: ilvC.
(9) (R)-2,3-Dihydroxy-3-methylpentanoate => (S)-3-Methyl-2-oxopentanoic acid. (R)-2,3-Dihydroxy-3-methylpentanoate <=> (S)-3-Methyl-2-oxopentanoic acid + H2O (R05070, EC 4.2.1.9). Catalysed by dihydroxy-acid dehydratase: ilvD.
(10) (S)-3-Methyl-2-oxopentanoic acid <=> L-Isoleucine. L-Isoleucine + 2-Oxoglutarate <=> (S)-3-Methyl-2-oxopentanoic acid + L-Glutamate (R02199, EC 2.6.1.42). Catalysed by branched-chain amino acid aminotransferase: ilvE.

[Lysine biosynthesis, succinyl-DAP pathway, aspartate => lysine (module M00016, complete in this genome)]
(1) L-Aspartate => 4-Phospho-L-aspartate. ATP + L-Aspartate <=> ADP + 4-Phospho-L-aspartate (R00480, EC 2.7.2.4). Catalysed by aspartate kinase: lysC (L6Y89_01260); bifunctional aspartokinase / homoserine dehydrogenase 1: thrA (L6Y89_03165); bifunctional aspartokinase / homoserine dehydrogenase 2: L6Y89_21695.
(2) 4-Phospho-L-aspartate => L-Aspartate 4-semialdehyde. L-Aspartate 4-semialdehyde + Orthophosphate + NADP+ <=> 4-Phospho-L-aspartate + NADPH + H+ (R02291, EC 1.2.1.11). Catalysed by aspartate-semialdehyde dehydrogenase: asd (L6Y89_20675).
(3) L-Aspartate 4-semialdehyde => (2S,4S)-4-Hydroxy-2,3,4,5-tetrahydrodipicolinate. L-Aspartate 4-semialdehyde + Pyruvate <=> (2S,4S)-4-Hydroxy-2,3,4,5-tetrahydrodipicolinate + H2O (R10147, EC 4.3.3.7). Catalysed by 4-hydroxy-tetrahydrodipicolinate synthase: L6Y89_10715, dapA (L6Y89_15780).
(4) (2S,4S)-4-Hydroxy-2,3,4,5-tetrahydrodipicolinate => 2,3,4,5-Tetrahydrodipicolinate. 2,3,4,5-Tetrahydrodipicolinate + NAD+ + H2O <=> (2S,4S)-4-Hydroxy-2,3,4,5-tetrahydrodipicolinate + NADH + H+ (R04198, EC 1.17.1.8). Catalysed by 4-hydroxy-tetrahydrodipicolinate reductase: dapB (L6Y89_03270). Alternatively: 2,3,4,5-Tetrahydrodipicolinate + NADP+ + H2O <=> (2S,4S)-4-Hydroxy-2,3,4,5-tetrahydrodipicolinate + NADPH + H+ (R04199, EC 1.17.1.8). Catalysed by 4-hydroxy-tetrahydrodipicolinate reductase: dapB.
(5) 2,3,4,5-Tetrahydrodipicolinate => N-Succinyl-2-L-amino-6-oxoheptanedioate. Succinyl-CoA + 2,3,4,5-Tetrahydrodipicolinate + H2O <=> CoA + N-Succinyl-2-L-amino-6-oxoheptanedioate (R04365, EC 2.3.1.117). Catalysed by 2,3,4,5-tetrahydropyridine-2,6-dicarboxylate N-succinyltransferase: dapD (L6Y89_03840).
(6) N-Succinyl-2-L-amino-6-oxoheptanedioate => N-Succinyl-LL-2,6-diaminoheptanedioate. N-Succinyl-LL-2,6-diaminoheptanedioate + 2-Oxoglutarate <=> N-Succinyl-2-L-amino-6-oxoheptanedioate + L-Glutamate (R04475, EC 2.6.1.17). Catalysed by acetylornithine/N-succinyldiaminopimelate aminotransferase: L6Y89_20415.
(7) N-Succinyl-LL-2,6-diaminoheptanedioate => LL-2,6-Diaminoheptanedioate. N-Succinyl-LL-2,6-diaminoheptanedioate + H2O <=> Succinate + LL-2,6-Diaminoheptanedioate (R02734, EC 3.5.1.18). Catalysed by succinyl-diaminopimelate desuccinylase: dapE (L6Y89_15745).
(8) LL-2,6-Diaminoheptanedioate <=> meso-2,6-Diaminoheptanedioate (R02735, EC 5.1.1.7). Catalysed by diaminopimelate epimerase: dapF (L6Y89_00760).
(9) meso-2,6-Diaminoheptanedioate => L-Lysine. meso-2,6-Diaminoheptanedioate <=> L-Lysine + CO2 (R00451, EC 4.1.1.20). Catalysed by diaminopimelate decarboxylase: lysA (L6Y89_17545).

[Methionine biosynthesis, aspartate => homoserine => methionine (module M00017, complete in this genome)]
(1) L-Aspartate => 4-Phospho-L-aspartate. Reaction R00480 (lysC, thrA, L6Y89_21695), as in step 1 of module M00016.
(2) 4-Phospho-L-aspartate => L-Aspartate 4-semialdehyde. Reaction R02291 (asd), as in step 2 of module M00016.
(3) L-Aspartate 4-semialdehyde => L-Homoserine. L-Homoserine + NAD+ <=> L-Aspartate 4-semialdehyde + NADH + H+ (R01773, EC 1.1.1.3). Catalysed by bifunctional aspartokinase / homoserine dehydrogenase 1: thrA; bifunctional aspartokinase / homoserine dehydrogenase 2: L6Y89_21695. Alternatively: L-Homoserine + NADP+ <=> L-Aspartate 4-semialdehyde + NADPH + H+ (R01775, EC 1.1.1.3). Catalysed by bifunctional aspartokinase / homoserine dehydrogenase 1: thrA; bifunctional aspartokinase / homoserine dehydrogenase 2: L6Y89_21695.
(4) L-Homoserine => O-Succinyl-L-homoserine. Succinyl-CoA + L-Homoserine <=> CoA + O-Succinyl-L-homoserine (R01777, EC 2.3.1.46). Catalysed by homoserine O-succinyltransferase/O-acetyltransferase: metA (L6Y89_01200).
(5) O-Succinyl-L-homoserine => L-Cystathionine. O-Succinyl-L-homoserine + L-Cysteine <=> L-Cystathionine + Succinate (R03260, EC 2.5.1.48). Catalysed by cystathionine gamma-synthase: metB (L6Y89_21700).
(6) From the product of step 3: L-Homoserine => O-Phospho-L-homoserine. ATP + L-Homoserine <=> ADP + O-Phospho-L-homoserine (R01771, EC 2.7.1.39). Catalysed by homoserine kinase: thrB (L6Y89_03170).
(7) O-Phospho-L-homoserine => L-Cystathionine. Reaction R13363. No gene is listed for this step.
(8) L-Cystathionine => L-Homocysteine. L-Cystathionine + H2O <=> L-Homocysteine + Ammonia + Pyruvate (R01286, EC 4.4.1.13). Catalysed by cysteine-S-conjugate beta-lyase: metC (L6Y89_18415); cysteine-S-conjugate beta-lyase: L6Y89_09435.
(9) L-Homocysteine => L-Methionine. 5-Methyltetrahydrofolate + L-Homocysteine <=> Tetrahydrofolate + L-Methionine (R00946, EC 2.1.1.13). Catalysed by 5-methyltetrahydrofolate--homocysteine methyltransferase: metH (L6Y89_01225). Alternatively: 5-Methyltetrahydropteroyltri-L-glutamate + L-Homocysteine <=> Tetrahydropteroyltri-L-glutamate + L-Methionine (R04405, EC 2.1.1.14). Catalysed by 5-methyltetrahydropteroyltriglutamate--homocysteine methyltransferase: metE (L6Y89_00845), L6Y89_10345.

[Histidine biosynthesis, PRPP => histidine (module M00026, complete in this genome)]
(1) 5-Phospho-alpha-D-ribose 1-diphosphate => 1-(5-Phospho-D-ribosyl)-ATP. 1-(5-Phospho-D-ribosyl)-ATP + Diphosphate <=> ATP + 5-Phospho-alpha-D-ribose 1-diphosphate (R01071, EC 2.4.2.17). Catalysed by ATP phosphoribosyltransferase: hisG (L6Y89_14110).
(2) 1-(5-Phospho-D-ribosyl)-ATP => Phosphoribosyl-AMP. 1-(5-Phospho-D-ribosyl)-ATP + H2O <=> Phosphoribosyl-AMP + Diphosphate (R04035, EC 3.6.1.31). Catalysed by phosphoribosyl-AMP cyclohydrolase / phosphoribosyl-ATP pyrophosphohydrolase: hisIE (L6Y89_14145).
(3) Phosphoribosyl-AMP => 5-(5-Phospho-D-ribosylaminoformimino)-1-(5-phosphoribosyl)-imidazole-4-carboxamide. Phosphoribosyl-AMP + H2O <=> 5-(5-Phospho-D-ribosylaminoformimino)-1-(5-phosphoribosyl)-imidazole-4-carboxamide (R04037, EC 3.5.4.19). Catalysed by phosphoribosyl-AMP cyclohydrolase / phosphoribosyl-ATP pyrophosphohydrolase: hisIE.
(4) 5-(5-Phospho-D-ribosylaminoformimino)-1-(5-phosphoribosyl)-imidazole-4-carboxamide <=> N-(5'-Phospho-D-1'-ribulosylformimino)-5-amino-1-(5''-phospho-D-ribosyl)-4-imidazolecarboxamide (R04640, EC 5.3.1.16). Catalysed by phosphoribosylformimino-5-aminoimidazole carboxamide ribotide isomerase: hisA (L6Y89_14135).
(5) N-(5'-Phospho-D-1'-ribulosylformimino)-5-amino-1-(5''-phospho-D-ribosyl)-4-imidazolecarboxamide => D-erythro-1-(Imidazol-4-yl)glycerol 3-phosphate. N-(5'-Phospho-D-1'-ribulosylformimino)-5-amino-1-(5''-phospho-D-ribosyl)-4-imidazolecarboxamide + L-Glutamine <=> D-erythro-1-(Imidazol-4-yl)glycerol 3-phosphate + 1-(5'-Phosphoribosyl)-5-amino-4-imidazolecarboxamide + L-Glutamate (R04558, EC 4.3.2.10). Catalysed by imidazole glycerol-phosphate synthase subunit HisF: hisF (L6Y89_14140); imidazole glycerol-phosphate synthase subunit HisH: hisH (L6Y89_14130).
(6) D-erythro-1-(Imidazol-4-yl)glycerol 3-phosphate => 3-(Imidazol-4-yl)-2-oxopropyl phosphate. D-erythro-1-(Imidazol-4-yl)glycerol 3-phosphate <=> 3-(Imidazol-4-yl)-2-oxopropyl phosphate + H2O (R03457, EC 4.2.1.19). Catalysed by imidazoleglycerol-phosphate dehydratase / histidinol-phosphatase: hisB (L6Y89_14125).
(7) 3-(Imidazol-4-yl)-2-oxopropyl phosphate => L-Histidinol phosphate. L-Histidinol phosphate + 2-Oxoglutarate <=> 3-(Imidazol-4-yl)-2-oxopropyl phosphate + L-Glutamate (R03243, EC 2.6.1.9). Catalysed by histidinol-phosphate aminotransferase: hisC (L6Y89_14120).
(8) L-Histidinol phosphate => L-Histidinol. L-Histidinol phosphate + H2O <=> L-Histidinol + Orthophosphate (R03013, EC 3.1.3.15). Catalysed by imidazoleglycerol-phosphate dehydratase / histidinol-phosphatase: hisB.
(9) L-Histidinol => L-Histidinal. L-Histidinol + NAD+ <=> L-Histidinal + NADH + H+ (R03012, EC 1.1.1.23). Catalysed by histidinol dehydrogenase: hisD (L6Y89_14115).
(10) L-Histidinal => L-Histidine. L-Histidinal + H2O + NAD+ <=> L-Histidine + NADH + H+ (R01163, EC 1.1.1.23). Catalysed by histidinol dehydrogenase: hisD.

[Shikimate pathway, phosphoenolpyruvate + erythrose-4P => chorismate (module M00022, complete in this genome)]
(1) Phosphoenolpyruvate + D-Erythrose 4-phosphate => 2-Dehydro-3-deoxy-D-arabino-heptonate 7-phosphate. Phosphoenolpyruvate + D-Erythrose 4-phosphate + H2O <=> 2-Dehydro-3-deoxy-D-arabino-heptonate 7-phosphate + Orthophosphate (R01826, EC 2.5.1.54). Catalysed by 3-deoxy-7-phosphoheptulonate synthase: aroG (L6Y89_06385), aroH (L6Y89_08945), aroF (L6Y89_16435).
(2) 2-Dehydro-3-deoxy-D-arabino-heptonate 7-phosphate => 3-Dehydroquinate. 2-Dehydro-3-deoxy-D-arabino-heptonate 7-phosphate <=> 3-Dehydroquinate + Orthophosphate (R03083, EC 4.2.3.4). Catalysed by 3-dehydroquinate synthase: aroB (L6Y89_20490).
(3) 3-Dehydroquinate => 3-Dehydroshikimate. 3-Dehydroquinate <=> 3-Dehydroshikimate + H2O (R03084, EC 4.2.1.10). Catalysed by 3-dehydroquinate dehydratase II: aroQ (L6Y89_19910).
(4) 3-Dehydroshikimate => Shikimate. Shikimate + NADP+ <=> 3-Dehydroshikimate + NADPH + H+ (R02413, EC 1.1.1.25). Catalysed by shikimate dehydrogenase: aroE (L6Y89_20045).
(5) Shikimate => Shikimate 3-phosphate. ATP + Shikimate <=> ADP + Shikimate 3-phosphate (R02412, EC 2.7.1.71). Catalysed by shikimate kinase: aroL (L6Y89_04555), aroK (L6Y89_20495).
(6) Shikimate 3-phosphate => 5-O-(1-Carboxyvinyl)-3-phosphoshikimate. Phosphoenolpyruvate + Shikimate 3-phosphate <=> Orthophosphate + 5-O-(1-Carboxyvinyl)-3-phosphoshikimate (R03460, EC 2.5.1.19). Catalysed by 3-phosphoshikimate 1-carboxyvinyltransferase: aroA (L6Y89_07335).
(7) 5-O-(1-Carboxyvinyl)-3-phosphoshikimate => Chorismate. 5-O-(1-Carboxyvinyl)-3-phosphoshikimate <=> Chorismate + Orthophosphate (R01714, EC 4.2.3.5). Catalysed by chorismate synthase: aroC (L6Y89_15405).

[Tryptophan biosynthesis, chorismate => tryptophan (module M00023, complete in this genome)]
(1) Chorismate => Anthranilate. Chorismate + Ammonia <=> Anthranilate + Pyruvate + H2O (R00985, EC 4.1.3.27). Catalysed by anthranilate synthase component I: L6Y89_11985; anthranilate synthase/phosphoribosyltransferase: trpD (L6Y89_11990). Alternatively: Chorismate + L-Glutamine <=> Anthranilate + Pyruvate + L-Glutamate (R00986, EC 4.1.3.27). Catalysed by anthranilate synthase component I: L6Y89_11985; anthranilate synthase/phosphoribosyltransferase: trpD.
(2) Anthranilate => N-(5-Phospho-D-ribosyl)anthranilate. N-(5-Phospho-D-ribosyl)anthranilate + Diphosphate <=> Anthranilate + 5-Phospho-alpha-D-ribose 1-diphosphate (R01073, EC 2.4.2.18). Catalysed by anthranilate synthase/phosphoribosyltransferase: trpD.
(3) N-(5-Phospho-D-ribosyl)anthranilate <=> 1-(2-Carboxyphenylamino)-1-deoxy-D-ribulose 5-phosphate (R03509, EC 5.3.1.24). Catalysed by indole-3-glycerol phosphate synthase / phosphoribosylanthranilate isomerase: trpCF (L6Y89_11995).
(4) 1-(2-Carboxyphenylamino)-1-deoxy-D-ribulose 5-phosphate => Indoleglycerol phosphate. 1-(2-Carboxyphenylamino)-1-deoxy-D-ribulose 5-phosphate <=> Indoleglycerol phosphate + CO2 + H2O (R03508, EC 4.1.1.48). Catalysed by indole-3-glycerol phosphate synthase / phosphoribosylanthranilate isomerase: trpCF.
(5) Indoleglycerol phosphate => L-Tryptophan. L-Serine + Indoleglycerol phosphate <=> L-Tryptophan + D-Glyceraldehyde 3-phosphate + H2O (R02722, EC 4.2.1.20). Catalysed by tryptophan synthase alpha chain: trpA (L6Y89_12005); tryptophan synthase beta chain: trpB (L6Y89_12000).

[Glycolysis, core module involving three-carbon compounds (module M00002, complete in this genome)]
(1) Glycerone phosphate <=> D-Glyceraldehyde 3-phosphate. D-Glyceraldehyde 3-phosphate <=> Glycerone phosphate (R01015, EC 5.3.1.1). Catalysed by triosephosphate isomerase (TIM): tpiA (L6Y89_21785).
(2) D-Glyceraldehyde 3-phosphate <=> 3-Phospho-D-glyceroyl phosphate. D-Glyceraldehyde 3-phosphate + Orthophosphate + NAD+ <=> 3-Phospho-D-glyceroyl phosphate + NADH + H+ (R01061, EC 1.2.1.12). Catalysed by glyceraldehyde 3-phosphate dehydrogenase (phosphorylating): gapA (L6Y89_08580), gap (L6Y89_10410), gap (L6Y89_12640).
(3) 3-Phospho-D-glyceroyl phosphate <=> 3-Phospho-D-glycerate. ATP + 3-Phospho-D-glycerate <=> ADP + 3-Phospho-D-glyceroyl phosphate (R01512, EC 2.7.2.3). Catalysed by phosphoglycerate kinase: pgk (L6Y89_17975).
(4) 3-Phospho-D-glycerate <=> 2-Phospho-D-glycerate. 2-Phospho-D-glycerate <=> 3-Phospho-D-glycerate (R01518, EC 5.4.2.11, 5.4.2.12). Catalysed by 2,3-bisphosphoglycerate-dependent phosphoglycerate mutase: gpmA (L6Y89_06390); 2,3-bisphosphoglycerate-independent phosphoglycerate mutase: gpmM (L6Y89_00580); 2,3-bisphosphoglycerate-dependent phosphoglycerate mutase: gpmB (L6Y89_03115).
(5) 2-Phospho-D-glycerate <=> Phosphoenolpyruvate. 2-Phospho-D-glycerate <=> Phosphoenolpyruvate + H2O (R00658, EC 4.2.1.11). Catalysed by enolase 1/2/3: eno (L6Y89_17265).
(6) Phosphoenolpyruvate => Pyruvate. ATP + Pyruvate <=> ADP + Phosphoenolpyruvate (R00200, EC 2.7.1.40). Catalysed by pyruvate kinase: pykF (L6Y89_09110), pyk (L6Y89_13010).

[Ornithine biosynthesis, glutamate => ornithine (module M00028, complete in this genome)]
(1) L-Glutamate => N-Acetyl-L-glutamate. Acetyl-CoA + L-Glutamate <=> CoA + N-Acetyl-L-glutamate (R00259, EC 2.3.1.1). Catalysed by amino-acid N-acetyltransferase: argA (L6Y89_17420).
(2) N-Acetyl-L-glutamate => N-Acetyl-L-glutamate 5-phosphate. ATP + N-Acetyl-L-glutamate <=> ADP + N-Acetyl-L-glutamate 5-phosphate (R02649, EC 2.7.2.8). Catalysed by acetylglutamate kinase: argB (L6Y89_21650).
(3) N-Acetyl-L-glutamate 5-phosphate => N-Acetyl-L-glutamate 5-semialdehyde. N-Acetyl-L-glutamate 5-semialdehyde + Orthophosphate + NADP+ <=> N-Acetyl-L-glutamate 5-phosphate + NADPH + H+ (R03443, EC 1.2.1.38). Catalysed by N-acetyl-gamma-glutamyl-phosphate reductase: argC (L6Y89_21655).
(4) N-Acetyl-L-glutamate 5-semialdehyde => N-Acetylornithine. N-Acetylornithine + 2-Oxoglutarate <=> N-Acetyl-L-glutamate 5-semialdehyde + L-Glutamate (R02283, EC 2.6.1.11). Catalysed by acetylornithine/N-succinyldiaminopimelate aminotransferase: L6Y89_20415.
(5) N-Acetylornithine => L-Ornithine. N-Acetylornithine + H2O <=> Acetate + L-Ornithine (R00669, EC 3.5.1.16). Catalysed by acetylornithine deacetylase: argE (L6Y89_21660).

[Pentose phosphate pathway, non-oxidative phase, fructose-6P => ribose-5P (module M00007, complete in this genome)]
(1) D-Fructose 6-phosphate + D-Glyceraldehyde 3-phosphate <=> D-Erythrose 4-phosphate + D-Xylulose 5-phosphate (R01067, EC 2.2.1.1). Catalysed by transketolase: L6Y89_15225, L6Y89_15230, tkt (L6Y89_15705), tkt (L6Y89_17985).
(2) D-Erythrose 4-phosphate + D-Fructose 6-phosphate <=> Sedoheptulose 7-phosphate + D-Glyceraldehyde 3-phosphate. Sedoheptulose 7-phosphate + D-Glyceraldehyde 3-phosphate <=> D-Erythrose 4-phosphate + D-Fructose 6-phosphate (R08575, EC 2.2.1.2). Catalysed by transaldolase: tal (L6Y89_03195), tal (L6Y89_15700).
(3) Sedoheptulose 7-phosphate + D-Glyceraldehyde 3-phosphate <=> D-Ribose 5-phosphate + D-Xylulose 5-phosphate (R01641, EC 2.2.1.1). Catalysed by transketolase: L6Y89_15225, L6Y89_15230, tkt.
(4) D-Xylulose 5-phosphate <=> D-Ribulose 5-phosphate. D-Ribulose 5-phosphate <=> D-Xylulose 5-phosphate (R01529, EC 5.1.3.1). Catalysed by ribulose-phosphate 3-epimerase: rpe (L6Y89_20475).
(5) D-Ribulose 5-phosphate <=> D-Ribose 5-phosphate. D-Ribose 5-phosphate <=> D-Ribulose 5-phosphate (R01056, EC 5.3.1.6). Catalysed by ribose 5-phosphate isomerase A: rpiA (L6Y89_17945).

[Serine biosynthesis, glycerate-3P => serine (module M00020, complete in this genome)]
(1) 3-Phospho-D-glycerate <=> 3-Phosphonooxypyruvate. 3-Phospho-D-glycerate + NAD+ <=> 3-Phosphonooxypyruvate + NADH + H+ (R01513, EC 1.1.1.95). Catalysed by D-3-phosphoglycerate dehydrogenase / 2-oxoglutarate reductase: serA (L6Y89_17940).
(2) 3-Phosphonooxypyruvate <=> O-Phospho-L-serine. O-Phospho-L-serine + 2-Oxoglutarate <=> 3-Phosphonooxypyruvate + L-Glutamate (R04173, EC 2.6.1.52). Catalysed by phosphoserine aminotransferase: serC (L6Y89_07330).
(3) O-Phospho-L-serine => L-Serine. O-Phospho-L-serine + H2O <=> L-Serine + Orthophosphate (R00582, EC 3.1.3.3). Catalysed by phosphoserine phosphatase: serB (L6Y89_03070).

[Phenylalanine biosynthesis, chorismate => phenylpyruvate => phenylalanine (module M00024, complete in this genome)]
(1) Chorismate <=> Prephenate (R01715, EC 5.4.99.5). Catalysed by chorismate mutase: aroQ (L6Y89_13905); chorismate mutase / prephenate dehydratase: pheA (L6Y89_16420); chorismate mutase / prephenate dehydrogenase: tyrA (L6Y89_16430).
(2) Prephenate => Phenylpyruvate. Prephenate <=> Phenylpyruvate + H2O + CO2 (R01373, EC 4.2.1.51). Catalysed by chorismate mutase / prephenate dehydratase: pheA.
(3) Phenylpyruvate => L-Phenylalanine. L-Phenylalanine + 2-Oxoglutarate <=> Phenylpyruvate + L-Glutamate (R00694, EC 2.6.1.1, 2.6.1.57, 2.6.1.9). Catalysed by aspartate aminotransferase: L6Y89_07435; histidinol-phosphate aminotransferase: hisC; aromatic-amino-acid transaminase: tyrB (L6Y89_01400).

[Tyrosine biosynthesis, chorismate => HPP => tyrosine (module M00025, complete in this genome)]
(1) Chorismate => Prephenate. Reaction R01715 (aroQ, pheA, tyrA), as in step 1 of module M00024.
(2) Prephenate => 3-(4-Hydroxyphenyl)pyruvate. Prephenate + NAD+ <=> 3-(4-Hydroxyphenyl)pyruvate + CO2 + NADH + H+ (R01728, EC 1.3.1.12). Catalysed by chorismate mutase / prephenate dehydrogenase: tyrA.
(3) 3-(4-Hydroxyphenyl)pyruvate => L-Tyrosine. L-Tyrosine + 2-Oxoglutarate <=> 3-(4-Hydroxyphenyl)pyruvate + L-Glutamate (R00734, EC 2.6.1.1, 2.6.1.57, 2.6.1.9). Catalysed by aspartate aminotransferase: L6Y89_07435; histidinol-phosphate aminotransferase: hisC; aromatic-amino-acid transaminase: tyrB.

[Citrate cycle, first carbon oxidation, oxaloacetate => 2-oxoglutarate (module M00010, complete in this genome)]
(1) Oxaloacetate + Acetyl-CoA => Citrate. Citrate + CoA <=> Acetyl-CoA + H2O + Oxaloacetate (R00351, EC 2.3.3.1). Catalysed by citrate synthase: L6Y89_06225.
(2) Citrate => Isocitrate. Citrate <=> cis-Aconitate + H2O (R01325, EC 4.2.1.3). Catalysed by aconitate hydratase 2 / 2-methylisocitrate dehydratase: acnB (L6Y89_03650); aconitate hydratase A / 2-methylisocitrate dehydratase: acnA (L6Y89_11925). Then: Isocitrate <=> cis-Aconitate + H2O (R01900, EC 4.2.1.3). Catalysed by aconitate hydratase 2 / 2-methylisocitrate dehydratase: acnB; aconitate hydratase A / 2-methylisocitrate dehydratase: acnA. Alternatively: Citrate <=> Isocitrate (R01324, EC 4.2.1.3). Catalysed by aconitate hydratase 2 / 2-methylisocitrate dehydratase: acnB; aconitate hydratase A / 2-methylisocitrate dehydratase: acnA.
(3) Isocitrate => 2-Oxoglutarate. Isocitrate + NADP+ <=> Oxalosuccinate + NADPH + H+ (R01899, EC 1.1.1.42). Catalysed by isocitrate dehydrogenase: icd (L6Y89_08485). Then: Oxalosuccinate <=> 2-Oxoglutarate + CO2 (R00268, EC 1.1.1.42). Catalysed by isocitrate dehydrogenase: icd. Alternatively: Isocitrate + NADP+ <=> 2-Oxoglutarate + CO2 + NADPH + H+ (R00267, EC 1.1.1.42). Catalysed by isocitrate dehydrogenase: icd.

[Proline biosynthesis, glutamate => proline (module M00015, complete in this genome)]
(1) L-Glutamate => L-Glutamyl 5-phosphate. ATP + L-Glutamate <=> ADP + L-Glutamyl 5-phosphate (R00239, EC 2.7.2.11). Catalysed by glutamate 5-kinase: proB (L6Y89_04230).
(2) L-Glutamyl 5-phosphate => L-Glutamate 5-semialdehyde. L-Glutamate 5-semialdehyde + Orthophosphate + NADP+ <=> L-Glutamyl 5-phosphate + NADPH + H+ (R03313, EC 1.2.1.41). Catalysed by glutamate-5-semialdehyde dehydrogenase: proA (L6Y89_04235).
(3) L-Glutamate 5-semialdehyde => (S)-1-Pyrroline-5-carboxylate. L-Glutamate 5-semialdehyde <=> (S)-1-Pyrroline-5-carboxylate + H2O (R03314). Non-enzymatic.
(4) (S)-1-Pyrroline-5-carboxylate => L-Proline. L-Proline + NADP+ <=> (S)-1-Pyrroline-5-carboxylate + NADPH + H+ (R01251, EC 1.5.1.2). Catalysed by pyrroline-5-carboxylate reductase: proC (L6Y89_04545).

[Arginine biosynthesis, ornithine => arginine (module M00844, complete in this genome)]
(1) Carbamoyl phosphate + L-Ornithine => L-Citrulline. Carbamoyl phosphate + L-Ornithine <=> Orthophosphate + L-Citrulline (R01398, EC 2.1.3.3). Catalysed by ornithine carbamoyltransferase: argF (L6Y89_02450), argF (L6Y89_02495).
(2) L-Citrulline + L-Aspartate => N-(L-Arginino)succinate. ATP + L-Citrulline + L-Aspartate <=> AMP + Diphosphate + N-(L-Arginino)succinate (R01954, EC 6.3.4.5). Catalysed by argininosuccinate synthase: argG (L6Y89_19480).
(3) N-(L-Arginino)succinate => L-Arginine + Fumarate. N-(L-Arginino)succinate <=> Fumarate + L-Arginine (R01086, EC 4.3.2.1). Catalysed by argininosuccinate lyase: argH (L6Y89_21645).

[Cysteine biosynthesis, serine => cysteine (module M00021, complete in this genome)]
(1) L-Serine => O-Acetyl-L-serine. L-Serine + Acetyl-CoA <=> O-Acetyl-L-serine + CoA (R00586, EC 2.3.1.30). Catalysed by serine O-acetyltransferase: cysE (L6Y89_00605).
(2) O-Acetyl-L-serine + Hydrogen sulfide => L-Cysteine. O-Acetyl-L-serine + Hydrogen sulfide <=> L-Cysteine + Acetate (R00897, EC 2.5.1.47). Catalysed by cysteine synthase: cysK (L6Y89_15615).

[Cysteine biosynthesis, homocysteine + serine => cysteine (module M00338, complete in this genome)]
(1) L-Serine + L-Homocysteine => L-Cystathionine. L-Serine + L-Homocysteine <=> L-Cystathionine + H2O (R01290, EC 4.2.1.22). Catalysed by cystathionine beta-synthase: L6Y89_09120.
(2) L-Cystathionine => L-Cysteine. L-Cystathionine + H2O <=> L-Cysteine + Ammonia + 2-Oxobutanoate (R01001, EC 4.4.1.1). Catalysed by cystathionine gamma-lyase: L6Y89_09115.

[Cysteine biosynthesis, methionine => cysteine (module M00609, partly present)]
(1) L-Methionine => S-Adenosyl-L-methionine. Orthophosphate + Diphosphate + S-Adenosyl-L-methionine <=> ATP + L-Methionine + H2O (R00177, EC 2.5.1.6). Catalysed by S-adenosylmethionine synthetase: metK (L6Y89_18090).
(2) S-Adenosyl-L-methionine => S-Adenosyl-L-homocysteine. Reaction R10404. No gene is listed for this step.
(3) S-Adenosyl-L-homocysteine => S-Ribosyl-L-homocysteine. S-Adenosyl-L-homocysteine + H2O <=> S-Ribosyl-L-homocysteine + Adenine (R00194, EC 3.2.2.9). Catalysed by adenosylhomocysteine nucleosidase: mtnN (L6Y89_03815).
(4) S-Ribosyl-L-homocysteine => L-Homocysteine. S-Ribosyl-L-homocysteine <=> (S)-4,5-Dihydroxypentane-2,3-dione + L-Homocysteine (R01291, EC 4.4.1.21). Catalysed by S-ribosylhomocysteine lyase: luxS (L6Y89_16825).
(5) L-Homocysteine => L-Cystathionine. Reaction R10305. No gene is listed for this step.
(6) L-Cystathionine => L-Cysteine. Reaction R01001 (L6Y89_09115), as in step 2 of module M00338.

[Isoleucine biosynthesis, pyruvate => 2-oxobutanoate (module M00535, partly present)]
(1) Pyruvate => (R)-2-Methylmalate. Reaction R07399. No gene is listed for this step.
(2) (R)-2-Methylmalate => 2-Methylmaleate. (R)-2-Methylmalate <=> 2-Methylmaleate + H2O (R03896, EC 4.2.1.35). Catalysed by 3-isopropylmalate/(R)-2-methylmalate dehydratase large subunit: leuC (L6Y89_03420), L6Y89_16595; 3-isopropylmalate/(R)-2-methylmalate dehydratase small subunit: leuD (L6Y89_03415), L6Y89_16590.
(3) 2-Methylmaleate => D-erythro-3-Methylmalate. 2-Methylmaleate + H2O <=> D-erythro-3-Methylmalate (R03898, EC 4.2.1.35). Catalysed by 3-isopropylmalate/(R)-2-methylmalate dehydratase large subunit: leuC, L6Y89_16595; 3-isopropylmalate/(R)-2-methylmalate dehydratase small subunit: leuD, L6Y89_16590.
(4) D-erythro-3-Methylmalate => 2-Oxobutanoate. 2-Oxobutanoate + CO2 + NADH + H+ <=> D-erythro-3-Methylmalate + NAD+ (R00994, EC 1.1.1.85). Catalysed by 3-isopropylmalate dehydrogenase: leuB (L6Y89_03425).

[Formaldehyde assimilation, ribulose monophosphate pathway (module M00345, partly present)]
(1) D-Ribulose 5-phosphate + Formaldehyde <=> D-arabino-Hex-3-ulose 6-phosphate. Reaction R05338. No gene is listed for this step.
(2) D-arabino-Hex-3-ulose 6-phosphate <=> D-Fructose 6-phosphate. Reaction R05339. No gene is listed for this step.
(3) D-Fructose 6-phosphate <=> D-Fructose 1,6-bisphosphate. ATP + D-Fructose 6-phosphate <=> ADP + D-Fructose 1,6-bisphosphate (R00756, EC 2.7.1.11). Catalysed by 6-phosphofructokinase 1: pfkA (L6Y89_21805); 6-phosphofructokinase 2: pfkB (L6Y89_08820).
(4) D-Fructose 1,6-bisphosphate <=> D-Glyceraldehyde 3-phosphate. D-Fructose 1,6-bisphosphate <=> Glycerone phosphate + D-Glyceraldehyde 3-phosphate (R01068, EC 4.1.2.13). Catalysed by fructose-bisphosphate aldolase, class II: L6Y89_01530, fbaA (L6Y89_17970); fructose-bisphosphate aldolase, class I: fbaB (L6Y89_14435).

[Further reactions]
* N-Acetyl-L-citrulline => L-Citrulline. N-Acetyl-L-citrulline + H2O <=> Acetate + L-Citrulline (R09107, EC 3.5.1.16). Catalysed by acetylornithine deacetylase: argE.
* L-Threonine => 2-Oxobutanoate. L-Threonine <=> 2-Oxobutanoate + Ammonia (R00996, EC 4.3.1.19). Catalysed by threonine dehydratase: tdcB (L6Y89_19255), ilvA (L6Y89_21530).
* L-Arginine => L-Ornithine + Urea. L-Arginine + H2O <=> L-Ornithine + Urea (R00551, EC 3.5.3.1). Catalysed by arginase: L6Y89_22440, L6Y89_22465.
* O-Phospho-L-homoserine => L-Threonine. O-Phospho-L-homoserine + H2O <=> L-Threonine + Orthophosphate (R01466, EC 4.2.3.1). Catalysed by threonine synthase: thrC (L6Y89_03175).
* Prephenate => L-Arogenate. Oxaloacetate + L-Arogenate <=> L-Aspartate + Prephenate (R01731, EC 2.6.1.57). Catalysed by aromatic-amino-acid transaminase: tyrB.
* L-Arogenate => L-Phenylalanine. L-Arogenate <=> L-Phenylalanine + H2O + CO2 (R00691, EC 4.2.1.51). Catalysed by chorismate mutase / prephenate dehydratase: pheA.
* D-Ribose 5-phosphate => 5-Phospho-alpha-D-ribose 1-diphosphate. ATP + D-Ribose 5-phosphate <=> AMP + 5-Phospho-alpha-D-ribose 1-diphosphate (R01049, EC 2.7.6.1). Catalysed by ribose-phosphate pyrophosphokinase: prs (L6Y89_12385).
* L-Aspartate 4-semialdehyde => L-2,4-Diaminobutanoate. L-Glutamate + L-Aspartate 4-semialdehyde <=> 2-Oxoglutarate + L-2,4-Diaminobutanoate (R06977, EC 2.6.1.76). Catalysed by diaminobutyrate-2-oxoglutarate transaminase: L6Y89_14515.
* 3-Methyl-2-oxobutanoic acid => alpha-Isopropylmalate. alpha-Isopropylmalate + CoA <=> Acetyl-CoA + 3-Methyl-2-oxobutanoic acid + H2O (R01213, EC 2.3.3.13). Catalysed by 2-isopropylmalate synthase: leuA (L6Y89_03430), leuA (L6Y89_16815).
* alpha-Isopropylmalate => (2R,3S)-3-Isopropylmalate. (2R,3S)-3-Isopropylmalate <=> alpha-Isopropylmalate (R10170, EC 4.2.1.33). Catalysed by 3-isopropylmalate/(R)-2-methylmalate dehydratase large subunit: leuC, L6Y89_16595; 3-isopropylmalate/(R)-2-methylmalate dehydratase small subunit: leuD, L6Y89_16590.
* (2R,3S)-3-Isopropylmalate => 4-Methyl-2-oxopentanoate. (2R,3S)-3-Isopropylmalate + NAD+ <=> 4-Methyl-2-oxopentanoate + CO2 + NADH + H+ (R10052, EC 1.1.1.85). Catalysed by 3-isopropylmalate dehydrogenase: leuB.
* L-Aspartate <=> Oxaloacetate. L-Aspartate + 2-Oxoglutarate <=> Oxaloacetate + L-Glutamate (R00355, EC 2.6.1.1). Catalysed by aspartate aminotransferase: L6Y89_07435.
* L-Aspartate => L-Asparagine. ATP + L-Aspartate + Ammonia <=> AMP + Diphosphate + L-Asparagine (R00483, EC 6.3.1.1). Catalysed by aspartate--ammonia ligase: asnA (L6Y89_22200).
* L-Aspartate => L-Asparagine. ATP + L-Aspartate + L-Glutamine + H2O <=> AMP + Diphosphate + L-Asparagine + L-Glutamate (R00578, EC 6.3.5.4). Catalysed by asparagine synthase (glutamine-hydrolysing): asnB (L6Y89_06065).
* L-Glutamate => L-Glutamine. ATP + L-Glutamate + Ammonia <=> ADP + Orthophosphate + L-Glutamine (R00253, EC 6.3.1.2). Catalysed by glutamine synthetase: glnA (L6Y89_22055).
* L-Glutamine => L-Glutamate. 2 L-Glutamate + NADP+ <=> L-Glutamine + 2-Oxoglutarate + NADPH + H+ (R00114, EC 1.4.1.13). Catalysed by glutamate synthase (NADPH) large chain: gltB (L6Y89_19735); glutamate synthase (NADPH) small chain: gltD (L6Y89_19740).
* L-Threonine <=> Glycine. L-Threonine <=> Glycine + Acetaldehyde (R00751, EC 4.1.2.48). Catalysed by threonine aldolase: ltaE (L6Y89_07155).
* Glycine <=> L-Serine. 5,10-Methylenetetrahydrofolate + Glycine + H2O <=> Tetrahydrofolate + L-Serine (R00945, EC 2.1.2.1). Catalysed by glycine hydroxymethyltransferase: L6Y89_16175.
* L-Serine => Pyruvate. L-Serine <=> Pyruvate + Ammonia (R00220, EC 4.3.1.17, 4.3.1.19). Catalysed by L-serine dehydratase: sdaA (L6Y89_12805), L6Y89_17350; threonine dehydratase: tdcB, ilvA.
* 2-Oxoglutarate <=> L-Glutamate. L-Alanine + 2-Oxoglutarate <=> Pyruvate + L-Glutamate (R00258, EC 2.6.1.2). Catalysed by alanine-synthesizing transaminase: alaA (L6Y89_15185).
* (S)-1-Pyrroline-5-carboxylate => L-Proline. L-Proline + NAD+ <=> (S)-1-Pyrroline-5-carboxylate + NADH + H+ (R01248, EC 1.5.1.2). Catalysed by pyrroline-5-carboxylate reductase: proC.
* O-Phospho-L-serine => L-Cysteine. O-Phospho-L-serine + Hydrogen sulfide <=> L-Cysteine + Orthophosphate (R07274, EC 2.5.1.47). Catalysed by cysteine synthase: cysK.
* O-Acetyl-L-serine => S-Sulfo-L-cysteine. O-Acetyl-L-serine + Thiosulfate <=> S-Sulfo-L-cysteine + Acetate (R03132, EC 2.5.1.144). Catalysed by S-sulfo-L-cysteine synthase (O-acetyl-L-serine-dependent): cysM (L6Y89_15640).
* L-Histidinol => L-Histidine. L-Histidinol + 2 NAD+ + H2O <=> L-Histidine + 2 NADH + 2 H+ (R01158, EC 1.1.1.23). Catalysed by histidinol dehydrogenase: hisD.
* L-Leucine <=> 4-Methyl-2-oxopentanoate. L-Leucine + 2-Oxoglutarate <=> 4-Methyl-2-oxopentanoate + L-Glutamate (R01090, EC 2.6.1.42). Catalysed by branched-chain amino acid aminotransferase: ilvE.

[Modules complete in this genome]
* Valine/isoleucine biosynthesis, pyruvate => valine / 2-oxobutanoate => isoleucine (M00019)
* Serine biosynthesis, glycerate-3P => serine (M00020)
* Cysteine biosynthesis, serine => cysteine (M00021)
* Shikimate pathway, phosphoenolpyruvate + erythrose-4P => chorismate (M00022)
* Tryptophan biosynthesis, chorismate => tryptophan (M00023)
* Phenylalanine biosynthesis, chorismate => phenylpyruvate => phenylalanine (M00024)
* Tyrosine biosynthesis, chorismate => HPP => tyrosine (M00025)
* Histidine biosynthesis, PRPP => histidine (M00026)
* Ornithine biosynthesis, glutamate => ornithine (M00028)
* Cysteine biosynthesis, homocysteine + serine => cysteine (M00338)
* Citrate cycle, first carbon oxidation, oxaloacetate => 2-oxoglutarate (M00010)
* Glycolysis, core module involving three-carbon compounds (M00002)
* PRPP biosynthesis, ribose-5P => PRPP (M00005)
* Pentose phosphate pathway, non-oxidative phase, fructose-6P => ribose-5P (M00007)
* Proline biosynthesis, glutamate => proline (M00015)
* Lysine biosynthesis, succinyl-DAP pathway, aspartate => lysine (M00016)
* Methionine biosynthesis, aspartate => homoserine => methionine (M00017)
* Threonine biosynthesis, aspartate => homoserine => threonine (M00018)
* Isoleucine biosynthesis, threonine => 2-oxobutanoate => isoleucine (M00570)
* Leucine biosynthesis, 2-oxoisovalerate => 2-oxoisocaproate (M00432)
* Arginine biosynthesis, ornithine => arginine (M00844)
